Inositol phosphate metabolism in Clostridium botulinum B str Eklund 17B
Subsystem of AGORA2 Clostridium botulinum B str Eklund 17B, a genome-scale metabolic model of Clostridium botulinum B str Eklund 17B, version 2.01. It holds 10 reactions and 14 genes.

- ATP + myo-inositol 1,3,4,6-tetrakisphosphate(8-) → ADP + H+ + myo-inositol 1,3,4,5,6-pentakisphosphate(10-) in the cytosol. ATP:1D-Myo-Inositol-1, 3, 4, 6-Tetrakisphosphate 5-Phosphotransferase (EC 2.7.1.140), encoded by WP_012423511.1 or CB17B_RS14965.
- H2O + myo-inositol hexakisphosphate(12-) ⇌ myo-inositol 1,3,4,5,6-pentakisphosphate(10-) + phosphate in the cytosol. myo-Inositol-hexakisphosphate 6-phosphohydrolase, encoded by CB17B_RS12285 or CB17B_RS03855.
- myo-inositol + NAD+ → 2-Inosose + H+ + NADH in the cytosol. inositol 2 dehydrogenase (EC 1.1.1.18), encoded by CB17B_RS15195 or WP_012425708.1.
- 2-Inosose → D-2,3-Diketo 4-deoxy-epi-inositol + H2O in the cytosol. 2-Inosose dehydratase (EC 4.2.1.44), encoded by CB17B_RS06360.
- D-2,3-Diketo 4-deoxy-epi-inositol + H2O → 2-deoxy-5-keto-D-gluconic acid + H+ in the cytosol. D-2,3-Diketo 4-deoxy-epi-inositol dehydratase (EC 3.7.1), encoded by CB17B_RS06350.
- 5-Deoxy glucuronic acid ⇌ 2-deoxy-5-keto-D-gluconic acid in the cytosol. 5-deoxy-glucuronate isomerase (EC 5.3.1.-) (EC 5.3.1.30), encoded by CB17B_RS06345 or WP_012423864.1.
- ATP + 2-deoxy-5-keto-D-gluconic acid → ADP + 6-phosphonato-5-dehydro-2-deoxy-D-gluconate(3-) + H+ in the cytosol. 2-Deoxy-5-Keto-D-gluconate kinase (EC 2.7.1.92), encoded by CB17B_RS06340 and (CB17B_RS06345 or WP_012423864.1).
- 6-phosphonato-5-dehydro-2-deoxy-D-gluconate(3-) → Dihydroxyacetone phosphate + 3-oxopropanoate in the cytosol. 2-Deoxy-5-keto-D-gluconate 6-phosphate aldolase (EC 4.1.2.29), encoded by CB17B_RS06335.
- D-2,3-Diketo 4-deoxy-epi-inositol + H2O → 5-Deoxy glucuronic acid + H+ in the cytosol. D-2,3-Dikety 4-deoxy-epi-inisitol dehydratase (EC 3.7.1.22), encoded by CB17B_RS06350 or CB17B_RS14030.
- ATP + 1-phosphatidyl-1D-myo-inositol 4-phosphate(3-) ⇌ ADP + H+ + phosphatidylinositol 4,5-bisphosphate in the cytosol. ATP:1-phosphatidyl-1D-myo-inositol-4-phosphate 5-phosphotransferase, encoded by WP_012424902.1.